A KEGG organism pathway
Organism: Streptomyces sp. ID38640 (Prokaryotes > Bacteria > Actinomycetota > Streptomyces)
Projected from a reference pathway through KEGG orthologs, so not all of it need apply to this organism.
Only part of this genome's gene assignments is listed here.

Reactions
- 15-cis-Phytoene => all-trans-Phytofluene. 15-cis-Phytoene + Acceptor <=> all-trans-Phytofluene + Reduced acceptor (R09692, EC 1.3.99.28, 1.3.99.29, 1.3.99.31). Catalysed by phytoene desaturase: crtI (G7Z12_01640).
- all-trans-Phytofluene => all-trans-zeta-Carotene. all-trans-Phytofluene + Acceptor <=> all-trans-zeta-Carotene + Reduced acceptor (R04787, EC 1.3.99.28, 1.3.99.29, 1.3.99.31). Catalysed by phytoene desaturase: crtI.
- all-trans-zeta-Carotene => all-trans-Neurosporene. all-trans-zeta-Carotene + Reduced acceptor + Oxygen <=> all-trans-Neurosporene + 2 H2O + Acceptor (R04798, EC 1.3.99.26, 1.3.99.28, 1.3.99.31). Catalysed by phytoene desaturase: crtI.
- all-trans-Neurosporene => Lycopene. all-trans-Neurosporene + Reduced acceptor + Oxygen <=> Lycopene + Acceptor + 2 H2O (R04800, EC 1.3.99.26, 1.3.99.31). Catalysed by phytoene desaturase: crtI.

Name of this pathway: Carotenoid biosynthesis - Streptomyces sp. ID38640
KEGG pathway stid00906
Class: Metabolism > Metabolism of terpenoids and polyketides
